1118059.3 (emmamglass/ProbioticsAndWomensHealth): Peptidoglycan biosynthesis
Organism: Kallipyga massiliensis ph2
7 reactions and 9 genes.
The model file names no subsystems; reactions are grouped by the subsystem or pathway that their identifiers have in BiGG, VMH, KEGG or MetaCyc, so a group may be only a fragment of its pathway.
Gene identifiers with a prefix, such as apr:Apre_0234, appear to be sequence matches in KEGG and can belong to other species.

1. Undecaprenyl-diphosphate phosphohydrolase (rxn03901_c), EC 3.6.1.27
   Bactoprenyl diphosphate + H2O -> Phosphate + 2 H+ + Undecaprenylphosphate  (cytosol)
   Genes: apr:Apre_0234 or blau:DQQ01_05550

2. Udpmurac(Oyl-L-Ala-D-Gamma-Glu-L-Lys-D-Ala-D-Ala):Undecaprenyl-Phosphate Phospho-N-Acetylmuramoyl-Pentapeptide-Transferase (rxn03903_c), EC 2.7.8.13
   Undecaprenylphosphate + UDPMurAc(oyl-L-Ala-D-gamma-Glu-L-Lys-D-Ala-D-Ala) <-> MurAc(oyl-L-Ala-D-gamma-Glu-L-Lys-D-Ala-D-Ala)-diphospho- undecaprenol + UMP  (cytosol)
   Genes: fma:FMG_0614

3. Udp-N-Acetylmuramoyl-L-Alanyl-Gamma-D-Glutamyl-Meso-2,6-Diaminopimeloyl-D-Alanyl-D-Alanine:Undecaprenyl-Phosphate Phospho-N-Acetylmuramoyl-Pentapeptide-Transferase (rxn03904_c), EC 2.7.8.13
   Undecaprenylphosphate + UDP-N-acetylmuramoyl-L-alanyl-D-glutamyl-6-carboxy-L-lysyl-D-alanyl- D-alanine <-> Undecaprenyl-diphospho-N-acetylmuramoyl-L-alanyl-D-glutamyl-meso-2-6-diaminopimeloyl-D-alanyl-D-alanine + UMP  (cytosol)
   Genes: fma:FMG_0614

4. Udp-N-Acetyl-D-Glucosamine:Undecaprenyl-Diphospho-N-Acetylmuramoyl-L-Alanyl-Gamma-D-Glutamyl-Meso-2,6-Diaminopimeloyl-D-Alanyl-D-Alanine 4-Beta-N-Acetylglucosaminlytransferase (rxn03408_c), EC 2.4.1.227
   Undecaprenyl-diphospho-N-acetylmuramoyl-L-alanyl-D-glutamyl-meso-2-6-diaminopimeloyl-D-alanyl-D-alanine + UDP-N-acetylglucosamine <-> Undecaprenyl-diphospho-N-acetylmuramoyl--N-acetylglucosamine-L-ala-D-glu-meso-2-6-diaminopimeloyl-D-ala-D-ala + UDP  (cytosol)
   Genes: lxy:O159_16300 or lfb:C1X05_02435

5. Udp-N-Acetyl-D-Glucosamine:N-Acetyl-Alpha-D-Muramyl(Oyl-L-Ala-Gamma-D-Glu-L-Lys-D-Ala-D-Ala)-Diphosphoundecaprenol 4-Beta-N-Acetylglucosaminlytransferase (rxn03933_c), EC 2.4.1.227
   UDP-N-acetylglucosamine + MurAc(oyl-L-Ala-D-gamma-Glu-L-Lys-D-Ala-D-Ala)-diphospho- undecaprenol <-> Undecaprenyl-diphospho-N-acetylmuramoyl-(N-acetylglucosamine)-L-alanyl-gamma-D-glutamyl-L-lysyl-D-alanyl-D-alanine + UDP  (cytosol)
   Genes: lxy:O159_16300 or lfb:C1X05_02435

6. Udp-N-Acetylmuramoyl-L-Alanyl-D-Glutamate:L-Lysine Gamma-Ligase (Adp-Forming) (rxn02009_c), EC 6.3.2.7
   L-Lysine + ATP + UDP-N-acetylmuramoyl-L-alanyl-D-glutamate -> UDP-N-acetylmuramoyl-L-alanyl-D-glutamyl-L-lysine + ADP + Phosphate + H+  (cytosol)
   Genes: avs:AWM76_03400

7. Udp-N-Acetylmuramoyl-L-Alanyl-D-Glutamyl-L-Lysine:Alanyl-D-Alanine Ligase (Adp-Forming) (rxn03140_c), EC 6.3.2.10
   UDP-N-acetylmuramoyl-L-alanyl-D-glutamyl-L-lysine + ATP + Ala-Ala <-> UDP-N-acetylmuramoyl-L-alanyl-D-glutamyl-L-lysyl-D-alanyl-D-alanine + ADP + Phosphate + H+  (cytosol)
   Genes: slac:SKTS_14590 or apr:Apre_0436 or halk:CUU95_12670